# Cardiolipin Biosynthesis CL(18:1(9Z)/20:2(11Z,14Z)/18:0/20:2(11Z,14Z)) (SMP0215190, PW216883)

Organism: Homo sapiens
Category: Metabolic

## Description
Cardiolipin (CL) is an important component of the inner mitochondrial membrane where it constitutes about 20% of the total lipid composition. It is essential for the optimal function of numerous enzymes that are involved in mitochondrial energy metabolism (Wikipedia). Cardiolipin biosynthesis occurs mainly in the mitochondria, but there also exists an alternative synthesis route for CDP-diacylglycerol that takes place in the endoplasmic reticulum. This second route may supplement this pathway. All membrane-localized enzymes are coloured dark green in the image. First, dihydroxyacetone phosphate (or glycerone phosphate) from glycolysis is used by the cytosolic enzyme glycerol-3-phosphate dehydrogenase [NAD(+)] to synthesize sn-glycerol 3-phosphate. Second, the mitochondrial outer membrane enzyme glycerol-3-phosphate acyltransferase esterifies an acyl-group to the sn-1 position of sn-glycerol 3-phosphate to form 1-acyl-sn-glycerol 3-phosphate (lysophosphatidic acid or LPA). Third, the enzyme 1-acyl-sn-glycerol-3-phosphate acyltransferase converts LPA into phosphatidic acid (PA or 1,2-diacyl-sn-glycerol 3-phosphate) by esterifying an acyl-group to the sn-2 position of the glycerol backbone. PA is then transferred to the inner mitochondrial membrane to continue cardiolipin synthesis. Fourth, magnesium-dependent phosphatidate cytidylyltransferase catalyzes the conversion of PA into CDP-diacylglycerol. Fifth, CDP-diacylglycerol--glycerol-3-phosphate 3-phosphatidyltransferase synthesizes phosphatidylglycerophosphate (PGP). Sixth, phosphatidylglycerophosphatase and protein-tyrosine phosphatase dephosphorylates PGP to form phosphatidylglycerol (PG). Last, cardiolipin synthase catalyzes the synthesis of cardiolipin by transferring a phosphatidyl group from a second CDP-diacylglycerol to PG. It requires a divalent metal cation cofactor.

## Reactions among these elements
1. Dihydroxyacetone phosphate + NADH => Glycerol 3-phosphate + NAD; catalysed by Glycerol-3-phosphate dehydrogenase [NAD(+)], cytoplasmic (GPD1)
2. Oleoyl-CoA + Glycerol 3-phosphate => Coenzyme A + LysoPA(18:1(9Z)/0:0); catalysed by Glycerol-3-phosphate acyltransferase (GPAM), glycerol-3-phosphate acyltransferase
3. LysoPA(18:1(9Z)/0:0) + Eicosadienoyl-CoA => Coenzyme A + PA(18:1(9Z)/20:2(11Z,14Z)); catalysed by 1-Acyl-sn-glycerol-3-phosphate acyltransferase epsilon

## Proteins
Glycerol-3-phosphate dehydrogenase [NAD(+)], cytoplasmic (GPD1, P21695); 1-Acyl-sn-glycerol-3-phosphate acyltransferase epsilon (AGPAT5, Q9NUQ2); Phosphatidate cytidylyltransferase 2 (CDS2, O95674); CDP-diacylglycerol--glycerol-3-phosphate 3-phosphatidyltransferase, mitochondrial (PGS1, Q32NB8); Phosphatidylglycerophosphatase and protein-tyrosine phosphatase 1 (PTPMT1, Q8WUK0); Cardiolipin synthase (CRLS1, Q9UJA2); Glycerol-3-phosphate acyltransferase

## Genes in the diagram
GPAM

## Metabolites
Coenzyme A; Cytidine monophosphate; Cytidine triphosphate; Dihydroxyacetone phosphate; Eicosadienoyl-CoA; Glycerol 3-phosphate; Hydrogen Ion; LysoPA(18:1(9Z)/0:0); NAD; NADH; Oleoyl-CoA; PA(18:1(9Z)/20:2(11Z,14Z)); PG(16:0/16:0); Phosphate; Pyrophosphate; Water

## References
PMID 16678169, PMID 21173190, PMID 22409430, PMID 16460752, PMID 24549054, PMID 7772607, PMID 14702039, PMID 17974005